One subsystem of agita_genomic (mishakula-group/Dechloromonas_agitata_GSM), a genome-scale metabolic model of an organism or community that the file does not name: 3 reactions and 1 gene.

reaction | equation | compartment | EC | gene rule | PMID
ATP:pantothenate 4'-phosphotransferase | ATP-c0 + Pantetheine-c0 → H+-c0 + ADP-c0 + Phosphopantetheine-c0 | cytosol | 2.7.1.33 | NZ_KI912532_1_1325754_1326461 | -
ATP:pantothenate 4'-phosphotransferase | ATP-c0 + N-Pantothenoylcysteine-c0 → H+-c0 + ADP-c0 + (R)-4'-Phosphopantothenoyl-L-cysteine-c0 | cytosol | 2.7.1.33 | NZ_KI912532_1_1325754_1326461 | -
ATP:pantothenate 4'-phosphotransferase | ATP-c0 + PAN-c0 → H+-c0 + ADP-c0 + 4-phosphopantothenate-c0 | cytosol | 2.7.1.33 | NZ_KI912532_1_1325754_1326461 | -

Subsystem: phosphopantothenate biosynthesis II